Nitrogen cycle - Natronomonas salina
KEGG pathway nsal01310
Organism: Natronomonas salina (Prokaryotes > Archaea > Methanobacteriota > Natronomonas)
Derived from the reference map by orthology, which does not show that the pathway is active here.
Class: Pathway map

Assimilatory nitrate reduction, nitrate => ammonia (module M00531, complete in this genome):
1. Nitrate => Nitrite. Nitrite + Acceptor + H2O <=> Nitrate + Reduced acceptor (R00798, EC 1.7.99.-). Catalysed by assimilatory nitrate reductase catalytic subunit: HWV07_07655.
2. Nitrite => Ammonia. Ammonia + 2 H2O + 6 Oxidized ferredoxin <=> Nitrite + 6 Reduced ferredoxin + 6 H+ (R00790, EC 1.7.7.1). Catalysed by ferredoxin-nitrite reductase: HWV07_06340, HWV07_07640, HWV07_12540.

Denitrification, nitrate => nitrogen (module M00529, partly present):
1. Nitrate => Nitrite. Reaction R00798 (HWV07_07655), as in step 1 of module M00531.
2. Nitrite => Nitric oxide. Nitric oxide + H2O + Ferricytochrome c <=> Nitrite + Ferrocytochrome c + H+ (R00783, EC 1.7.2.1). Catalysed by nitrite reductase (NO-forming): nirK (HWV07_18175). Alternatively: Nitric oxide + H2O + Oxidized azurin <=> Nitrite + Reduced azurin + H+ (R00785, EC 1.7.2.1). Catalysed by nitrite reductase (NO-forming): nirK.
3. Nitric oxide => Nitrous oxide. Reaction R00294. No gene is listed for this step.
4. Nitrous oxide => Nitrogen. Nitrogen + 2 Ferricytochrome c + H2O <=> Nitrous oxide + 2 Ferrocytochrome c + 2 H+ (R02804, EC 1.7.2.4). Catalysed by nitrous-oxide reductase: HWV07_19205.

Modules complete in this genome:
Assimilatory nitrate reduction, nitrate => ammonia (M00531)
